A KEGG organism pathway
Organism: Zobellella sp. An-6 (Prokaryotes > Bacteria > other Gammaproteobacteria > Aeromonadales)
Derived from the reference map by orthology, which does not show that the pathway is active here.
Only part of this genome's gene assignments is listed here.

[Reactions]
- 3-Oxo-OPC8-CoA => OPC6-CoA. OPC6-CoA + Acetyl-CoA <=> CoA + 3-Oxo-OPC8-CoA (R07891, EC 2.3.1.16). Catalysed by acetyl-CoA acyltransferase: fadA (ACT7DK_19640).
- 3-Oxo-OPC6-CoA => OPC4-CoA. OPC4-CoA + Acetyl-CoA <=> CoA + 3-Oxo-OPC6-CoA (R07895, EC 2.3.1.16). Catalysed by acetyl-CoA acyltransferase: fadA.
- 3-Oxo-OPC4-CoA => (+)-7-Isojasmonic acid CoA. (+)-7-Isojasmonic acid CoA + Acetyl-CoA <=> CoA + 3-Oxo-OPC4-CoA (R07899, EC 2.3.1.16). Catalysed by acetyl-CoA acyltransferase: fadA.

This pathway is alpha-Linolenic acid metabolism - Zobellella sp. An-6.
KEGG pathway zon00592
Class: Metabolism > Lipid metabolism
